# Exopolysaccharide biosynthesis - Bacillus anthracis CDC 684
KEGG pathway bah00543
Organism: Bacillus anthracis CDC 684 (Prokaryotes > Bacteria > Bacilli > Bacillus)
The steps and any description are KEGG's general ones. This genome's genes are matched to them by orthology.
Class: Metabolism > Glycan biosynthesis and metabolism

Extracellular polysaccharides or exopolysaccharides (EPS) are diverse macromolecules synthesized by microorganisms and secreted into the surrounding environment. Major parts of biofilms for bacterial communities are formed by exopolysaccharides, such as colonic acid, alginate, Psl polysaccharide, poly-N-acetyl-glucosamine and vibrio polysaccharide. Other examples of EPSs include amylovoran and stewartan in plant-pathogenic bacteria, as well as industrially used xanthan.

## Genes
BAMEG_5485: glycosyltransferase, group 4 family [K02851; EC 2.7.8.33, 2.7.8.35]
BAMEG_3672: putative alginate O-acetyltransferase [K19294]
BAMEG_3671: putative alginate O-acetyltransferase [K19294]
cysE (BAMEG_0104): serine O-acetyltransferase [K00640; EC 2.3.1.30]
